AGORA2 Enterobacter aerogenes FGI35: Vitamin A metabolism
Organism: Enterobacter aerogenes FGI35
6 reactions and 17 genes.

- NAD+ + All-trans-Retinol <=> H+ + NADH + All-trans-Retinal in the cytosol. Retinol Dehydrogenase (All-Trans) (EC 1.1.1.1, 1.1.1.105), encoded by WP_020078896.1 or ENTAE_RS0101900 or I6L72_RS02250 or WP_020077738.1 or ENTAE_RS0112325 or ENTAE_RS0113865 or ENTAE_RS0102215 or WP_020078637.1 or ENTAE_RS0122780 or WP_020079771.1 or ENTAE_RS0115660 or WP_020078918.1 or ENTAE_RS0101435.
- H2O + NAD+ + All-trans-Retinal => 2 H+ + NADH + all-trans-retinoate in the cytosol. Retinal Dehydrogenase (EC 1.2.1.36), encoded by ENTAE_RS0111560.
- All-trans-Retinol <=> 11-cis-retinol in the cytosol. Retinol Isomerase (11-Cis) (EC 5.2.1.7), encoded by tpiA.
- Palmitoyl-CoA (n-C16:0CoA) + 11-cis-retinol <=> 11-Cis-Retinyl-Palmitate + CoA in the cytosol. Long-Chain-Alcohol O-Fatty-Acyltransferase (EC 2.3.1.75, 2.3.1.76, 2.3.1.135), encoded by WP_026612251.1 or ENTAE_RS0108080.
- Acyl coenzyme A + All-trans-Retinol <=> Retinyl Ester + CoA + H+ in the cytosol. Acyl-CoA:retinol O-acyltransferase, encoded by ENTAE_RS0108080 or WP_026612251.1.
- 9-cis-Retinal + H2O + NAD+ <=> 9-cis-retinoate + 2 H+ + NADH in the cytosol. retinal:NAD+ oxidoreductase, encoded by ENTAE_RS0111560.